One subsystem of EMBL GEMs Curtobacterium flaccumfaciens UCD AKU, a genome-scale metabolic model of Curtobacterium flaccumfaciens UCD AKU: 10 reactions and 12 genes.
The model file names no subsystems; reactions are grouped by the subsystem or pathway that their identifiers have in BiGG, VMH, KEGG or MetaCyc, so a group may be only a fragment of its pathway.

1. Phosphoribosylpyrophosphate synthetase, EC 2.7.6.1
   ATP + Alpha-D-Ribose 5-phosphate <-> AMP + H+ + 5-Phospho-alpha-D-ribose 1-diphosphate  (cytosol)
   Genes: WP_017886775.1

2. ATP phosphoribosyltransferase, EC 2.4.2.17
   ATP + 5-Phospho-alpha-D-ribose 1-diphosphate -> Diphosphate + 1-(5-Phosphoribosyl)-ATP  (cytosol)
   Genes: WP_017887195.1

3. Phosphoribosyl-ATP pyrophosphatase, EC 3.6.1.31
   H2O + 1-(5-Phosphoribosyl)-ATP -> H+ + Diphosphate + 1-(5-Phosphoribosyl)-AMP  (cytosol)
   Genes: WP_017887197.1 or WP_031259753.1

4. Phosphoribosyl-AMP cyclohydrolase, EC 3.5.4.19
   H2O + 1-(5-Phosphoribosyl)-AMP -> 1-(5-Phosphoribosyl)-5-[(5-phosphoribosylamino)methylideneamino]imidazole-4-carboxamide  (cytosol)
   Genes: WP_017887197.1

5. 1-(5-phosphoribosyl)-5-[(5-phosphoribosylamino)methylideneamino)imidazole-4-carboxamide isomerase, EC 5.3.1.16
   1-(5-Phosphoribosyl)-5-[(5-phosphoribosylamino)methylideneamino]imidazole-4-carboxamide <-> 5-[(5-phospho-1-deoxyribulos-1-ylamino)methylideneamino]-1-(5-phosphoribosyl)imidazole-4-carboxamide  (cytosol)
   Genes: priA [WP_017885902_1]

6. Imidazole-glycerol-3-phosphate synthase, EC 4.1.3.-
   L-Glutamine + 5-[(5-phospho-1-deoxyribulos-1-ylamino)methylideneamino]-1-(5-phosphoribosyl)imidazole-4-carboxamide -> 5-Amino-1-(5-Phospho-D-ribosyl)imidazole-4-carboxamide + D-erythro-1-(Imidazol-4-yl)glycerol 3-phosphate + L-Glutamate + H+  (cytosol)
   Genes: WP_017887196.1

7. Imidazoleglycerol-phosphate dehydratase, EC 4.2.1.19
   D-erythro-1-(Imidazol-4-yl)glycerol 3-phosphate -> H2O + 3-(Imidazol-4-yl)-2-oxopropyl phosphate  (cytosol)
   Genes: WP_017885904.1

8. Histidinol-phosphate transaminase, EC 2.6.1.9
   L-Glutamate + 3-(Imidazol-4-yl)-2-oxopropyl phosphate -> 2-Oxoglutarate + L-Histidinol phosphate  (cytosol)
   Genes: WP_017885905.1 or WP_017886474.1

9. Histidinol-phosphatase, EC 3.1.3.15
   H2O + L-Histidinol phosphate -> L-Histidinol + Phosphate  (cytosol)
   Genes: WP_017885685.1 or WP_017887379.1

10. Histidinol dehydrogenase, EC 1.1.1.23
   H2O + L-Histidinol + 2 NAD+ -> 3 H+ + L-Histidine + 2 NADH  (cytosol)
   Genes: WP_017886637.1

Genes: WP_017887195.1, WP_017886637.1, WP_017885685.1, WP_017887379.1, WP_017885905.1, WP_017886474.1, WP_017887196.1, WP_017885904.1, WP_017887197.1, WP_031259753.1, priA, WP_017886775.1

Subsystem: Histidine metabolism